bin_145 (David-Lee86/min-com-choc): allantoin degradation to ureidoglycolate II (ammonia producing)
Organism: an organism or community that the file does not name
3 reactions and 3 genes.

1. (S)(+)-Allantoin amidohydrolase
   (S)-(+)-allantoin + H2O => H+ + allantoate  (cytosol)
   Genes: bin_145_contig6_18774_19724_+

2. allantoate amidinohydrolase (decarboxylating)
   2 H+ + allantoate + H2O => (S)-ureidoglycine + ammonium + CO2  (cytosol)
   Genes: (bin_145_contig6_29094_29834_+) or (bin_145_contig6_28564_28941_+)

3. Ureidoglycine aminohydrolase
   (S)-ureidoglycine + H2O => (S)-ureidoglycolate + ammonium  (cytosol)

Genes: bin_145_contig6_18774_19724_+, bin_145_contig6_29094_29834_+, bin_145_contig6_28564_28941_+